One subsystem of Lactobacillus sp. UMNPBX17 (Tjmoutinho/Lactobacillus), a genome-scale metabolic model of Lactobacillus sp. UMNPBX17: 4 reactions and 1 gene.
The model file names no subsystems; reactions are grouped by the subsystem or pathway that their identifiers have in BiGG, VMH, KEGG or MetaCyc, so a group may be only a fragment of its pathway.

reaction | equation | compartment | EC | gene rule | PMID
chenodeoxycholoyltaurine amidohydrolase | H2O + Taurochenodeoxycholate ⇌ Taurine + Chenodiol | cytosol | 3.5.1.24, 3.5.1.74 | 2042030_._3_._peg_._1655 | -
Taurocholate amidohydrolase | H2O + Taurocholate ⇌ Taurine + Cholate | cytosol | 3.5.1.24 | 2042030_._3_._peg_._1655 | -
Glycocholate amidohydrolase | H2O + Glycocholate ⇌ Glycine + Cholate | cytosol | 3.5.1.24 | 2042030_._3_._peg_._1655 | -
Glycochenodeoxycholate amidohydrolase | H2O + Glycochenodeoxycholate ⇌ Glycine + Chenodiol | cytosol | 3.5.1.24 | 2042030_._3_._peg_._1655 | -

Subsystem: Primary bile acid biosynthesis